One subsystem of EMBL GEMs Campylobacter curvus 525 92, a genome-scale metabolic model of Campylobacter curvus 525 92: 26 reactions and 10 genes.
The model file names no subsystems; reactions are grouped by the subsystem or pathway that their identifiers have in BiGG, VMH, KEGG or MetaCyc, so a group may be only a fragment of its pathway.

reaction | equation | compartment | EC | gene rule | PMID
Calcium / sodium antiporter (1:1) | Calcium [cytosol] + Sodium [periplasm] ⇌ Sodium [cytosol] + Calcium [periplasm] | several | - | - | -
Chloride transport out via proton antiport (2:1) (periplasm) | H+ [cytosol] + 2 Chloride [periplasm] → 2 Chloride [cytosol] + H+ [periplasm] | several | - | - | -
Cobalt (Co+2) transport out via proton antiport (periplasm) | Co2+ [cytosol] + H+ [periplasm] → H+ [cytosol] + Co2+ [periplasm] | several | - | WP_011992410.1 or WP_011992486.1 | -
FMNH2-dependent monooxygenase | Reduced FMN + Isethionic acid + O2 → FMN + Glycolaldehyde + H+ + H2O + Sulfite | cytosol | 1.14.14.5 | - | -
FMNH2-dependent monooxygenase (ethanesulfonate) | Ethanesulfonate + Reduced FMN + O2 → Acetaldehyde + FMN + H+ + H2O + Sulfite | cytosol | - | - | -
FMNH2-dependent monooxygenase (butanesulfonate) | Butanesulfonate + Reduced FMN + O2 → Butanal + FMN + H+ + H2O + Sulfite | cytosol | 1.14.14.5 | - | -
FMNH2-dependent monooxygenase (sulfoacetate) | Reduced FMN + O2 + Sulfoacetate → FMN + Glyoxylate + H+ + H2O + Sulfite | cytosol | - | - | -
Magnesium (+2) transport in via diffusion | Magnesium [periplasm] → Magnesium [cytosol] | several | - | - | -
Manganese (Mn+2) transport out via proton antiport (periplasm) | Mn2+ [cytosol] + H+ [periplasm] → H+ [cytosol] + Mn2+ [periplasm] | several | - | WP_011992410.1 or WP_011992486.1 | -
Nitrious oxide transport (diffusion) | Nitrous oxide [periplasm] ⇌ Nitrous oxide [cytosol] | several | - | none (spontaneous) | -
Sodium proton antiporter (H:NA is 2) (periplasm) | Sodium [cytosol] + 2 H+ [periplasm] → 2 H+ [cytosol] + Sodium [periplasm] | several | - | WP_009651491.1 | -
Sodium transport out via proton antiport (cytoplasm to periplasm) | Sodium [cytosol] + H+ [periplasm] → H+ [cytosol] + Sodium [periplasm] | several | - | WP_011991999.1 | -
Ammonia reversible transport (periplasm) | Ammonium [periplasm] ⇌ Ammonium [cytosol] | several | - | none (spontaneous) | -
Nickle (Ni+2) transport out via proton antiport (periplasm) | Nickel [cytosol] + H+ [periplasm] → H+ [cytosol] + Nickel [periplasm] | several | - | WP_011992410.1 or WP_011992486.1 | -
NO transport (diffusion) | Nitric oxide [periplasm] ⇌ Nitric oxide [cytosol] | several | - | none (spontaneous) | -
Sulfate transport in via proton symport (periplasm to cytoplasm) | H+ [periplasm] + Sulfate [periplasm] → H+ [cytosol] + Sulfate [cytosol] | several | - | - | -
Cadmium (Cd+2) transport out via proton antiport (periplasm) | Cadmium [cytosol] + H+ [periplasm] → H+ [cytosol] + Cadmium [periplasm] | several | - | WP_011992410.1 or WP_011992486.1 | -
Cadmium (+2) transport in via permease (no H+) | Cadmium [periplasm] → Cadmium [cytosol] | several | - | - | -
Copper (Cu+2) ABC transporter (periplasm) | ATP [cytosol] + Cu2+ [cytosol] + H2O [cytosol] → ADP [cytosol] + H+ [cytosol] + Phosphate [cytosol] + Cu2+ [periplasm] | several | 3.6.3.4 | WP_011992019.1 | -
Copper transport in via permease (no H+) | Cu2+ [periplasm] → Cu2+ [cytosol] | several | - | - | -
Iron (Fe+2) transport out via proton antiport (periplasm) | Fe2+ [cytosol] + H+ [periplasm] → H+ [cytosol] + Fe2+ [periplasm] | several | - | WP_011992410.1 | -
Iron (+2) transport in via permease (no H+) | Fe2+ [periplasm] → Fe2+ [cytosol] | several | - | - | -
Potassium transport in via proton symport (periplasm) | H+ [periplasm] + Potassium [periplasm] → H+ [cytosol] + Potassium [cytosol] | several | - | WP_009651472.1 | -
Potassium transport out via proton antiport (periplasm) | Potassium [cytosol] + H+ [periplasm] → H+ [cytosol] + Potassium [periplasm] | several | - | WP_009651468.1 or WP_011991999.1 | -
Zinc (Zn+2) transport out via proton antiport (periplasm) | Zinc [cytosol] + H+ [periplasm] → H+ [cytosol] + Zinc [periplasm] | several | - | WP_011992410.1 or WP_011992486.1 | -
Zinc (Zn+2) transport via ABC system (periplasm) | ATP [cytosol] + H2O [cytosol] + Zinc [periplasm] → ADP [cytosol] + H+ [cytosol] + Phosphate [cytosol] + Zinc [cytosol] | several | 3.6.3.5 | WP_011991692.1 and WP_011991694.1 and WP_011991695.1 | -

Genes: WP_011992410.1, WP_011992486.1, WP_011992019.1, WP_009651472.1, WP_009651468.1, WP_011991999.1, WP_009651491.1, WP_011991692.1, WP_011991694.1, WP_011991695.1

Subsystem: Inorganic Ion Transport and Metabolism